Glyoxylate and dicarboxylate metabolism in Campylobacter rectus RM3267
Subsystem of AGORA 1.03 Campylobacter rectus RM3267, a genome-scale metabolic model of Campylobacter rectus RM3267. It holds 4 reactions and 8 genes.

1. Formate Dehydrogenase, EC 1.2.1.2
   Formate + NAD+ -> CO2 + NADH  (cytosol)
   Genes: g.2258.peg.1033 or g.2258.peg.916 or g.2258.peg.2859

2. Phosphoglycolate Phosphatase, EC 3.1.3.18
   2-phosphonatoglycolate(3-) + H2O -> glycolate + phosphate  (cytosol)
   Genes: g.2258.peg.2090

3. Glycolate oxidase, EC 1.1.3.15
   glycolate + O2 -> glyoxylate + Hydrogen peroxide  (cytosol)
   Genes: g.2258.peg.142

4. L(+)-tartrate dehydratase, EC 4.2.1.32
   L-tartrate -> H2O + Oxaloacetate  (cytosol)
   Genes: g.2258.peg.2901 or (g.2258.peg.2564 or g.2258.peg.2096)